Path2Models BMID000000140381: Riboflavin metabolism
Organism: Leptothrix cholodnii (strain ATCC 51168 / LMG 8142 / SP-6)
11 reactions and 16 genes.
The model assigns no subsystems; reactions are grouped by the KEGG pathway of their KEGG reaction, so a group may be only a fragment of its pathway. Arrows are two-way because the pipeline did not curate directions.

reaction | equation | compartment | EC | gene rule | PMID
ATP:FMN adenylyltransferase | H(+) + ATP + flavin mononucleotide <-> diphosphate(3-) + FAD | intracellular | 2.7.7.2 | Lcho_1237 or MetaCyc_GHYL_1254_MONOMER | -
GTP 7,8-8,9-dihydrolase (diphosphate-forming) | 3 H2O + GTP <-> 2 H(+) + diphosphate(3-) + formate + 2,5-diamino-4-hydroxy-6-(5-phosphonatoribosylamino)pyrimidine(3-) | intracellular | 3.5.4.25 | Lcho_0855 or Lcho_2161 or Lcho_2935 or MetaCyc_GHYL_864_MONOMER or MetaCyc_GHYL_2195_MONOMER or MetaCyc_GHYL_2526_MONOMER | -
2,5-Diamino-6-hydroxy-4-(5-phosphoribosylamino)-pyrimidine 2-aminohydrolase | H(+) + H2O + 2,5-diamino-4-hydroxy-6-(5-phosphonatoribosylamino)pyrimidine(3-) <-> NH4(+) + 5-amino-6-(5-phospho-D-ribosylamino)uracil | intracellular | 3.5.4.26 | Lcho_2934 or MetaCyc_GHYL_2981_MONOMER | -
5-amino-6-(5-phosphoribitylamino)uracil:NADP+ 1'-oxidoreductase | H(+) + 5-amino-6-(5-phospho-D-ribosylamino)uracil + NADPH <-> 5-amino-6-(5-phospho-D-ribitylamino)uracil + NADP(+) | intracellular | 1.1.1.193 | Lcho_2934 or MetaCyc_GHYL_2981_MONOMER | -
R07280 | 5-amino-6-(D-ribitylamino)uracil + phosphate <-> 5-amino-6-(5-phospho-D-ribitylamino)uracil + H2O | intracellular | 3.1.3.- | - | -
D-ribulose 5-phosphate formate-lyase (L-3,4-dihydroxybutan-2-one 4-phosphate-forming) | H(+) + 1-deoxy-L-glycero-tetrulose 4-phosphate + formate <-> D-ribulose 5-phosphate(2-) | intracellular | 4.1.99.12 | Lcho_0855 or Lcho_2935 or MetaCyc_GHYL_2982_MONOMER | -
ATP:riboflavin 5'-phosphotransferase | H(+) + flavin mononucleotide + ADP <-> riboflavin + ATP | intracellular | 2.7.1.26 | Lcho_1237 or MetaCyc_GHYL_1254_MONOMER | -
6,7-Dimethyl-8-(1-D-ribityl)lumazine:6,7-dimethyl-8-(1-D-ribityl)lumazine 2,3-butanediyltransferase | H(+) + riboflavin + 5-amino-6-(D-ribitylamino)uracil <-> H(+) + 2 6,7-dimethyl-8-(1-D-ribityl)lumazine | intracellular | 2.5.1.9 | Lcho_2113 or MetaCyc_GHYL_2147_MONOMER or MetaCyc_GHYL_2983_MONOMER | -
5-amino-6-(D-ribitylamino)uracil butanedionetransferase | H(+) + 6,7-dimethyl-8-(1-D-ribityl)lumazine + 2 H2O + phosphate <-> H(+) + 1-deoxy-L-glycero-tetrulose 4-phosphate + 5-amino-6-(D-ribitylamino)uracil | intracellular | 2.5.1.78, 2.5.1.9 | Lcho_2936 or MetaCyc_GHYL_2983_MONOMER | -
CTP:riboflavin 5'-phosphotransferase | H(+) + CDP + flavin mononucleotide <-> riboflavin + CTP(3-) | intracellular | 2.7.1.161 | Lcho_1237 | -
FMNH2:NAD+ oxidoreductase | 2 H(+) + NADH(2-) + flavin mononucleotide <-> FMNH2 + NAD(+) | intracellular | 1.5.1.-, 1.5.1.29, 1.5.1.39, 1.5.1.41, 1.5.1.42 | MetaCyc_GHYL_1262_MONOMER | -